One subsystem of 1528099.0 (lanl/friendlyNets), a genome-scale metabolic model of Lawsonella clevelandensis: 9 reactions and 8 genes.
The model file names no subsystems; reactions are grouped by the subsystem or pathway that their identifiers have in BiGG, VMH, KEGG or MetaCyc, so a group may be only a fragment of its pathway.

- Thiamin + H2O => 4-Methyl-5--2-hydroxyethyl-thiazole + H+ + Toxopyrimidine in the cytosol. Thiamin hydrolase (EC 3.5.99.2), encoded by VHO00593.1.
- Toxopyrimidine + ATP => 4-Amino-5-phosphomethyl-2-methylpyrimidine + ADP + H+ in the cytosol. ATP:4-amino-5-hydroxymethyl-2-methylpyrimidine 5-phosphotransferase (EC 2.7.1.49), encoded by VHO01706.1 or VHO01383.1.
- ATP + H+ + 4-Amino-5-phosphomethyl-2-methylpyrimidine => ADP + 4-Amino-2-methyl-5-diphosphomethylpyrimidine in the cytosol. ATP:4-amino-2-methyl-5-phosphomethylpyrimidine phosphotransferase (EC 2.7.4.7), encoded by VHO01706.1 or VHO01383.1.
- 4-Methyl-5--2-phosphoethyl-thiazole + 4-Amino-2-methyl-5-diphosphomethylpyrimidine => Thiamine phosphate + PPi in the cytosol. 2-methyl-4-amino-5-hydroxymethylpyrimidine-diphosphate:4-methyl-5-(2-phosphoethyl)-thiazole 2-methyl-4-aminopyridine-5-methenyltransferase (EC 2.5.1.3), encoded by VHO00373.1.
- ATP + H+ + Thiamine phosphate => ADP + TPP in the cytosol. ATP:thiamin-phosphate phosphotransferase (EC 2.7.4.16), encoded by VHN99853.1.
- 2-(2-Carboxy-4-methylthiazol-5-yl)ethyl phosphate + 2 H+ + 4-Amino-2-methyl-5-diphosphomethylpyrimidine => CO2 + PPi + Thiamine phosphate in the cytosol. thiamine-phosphate diphosphorylase (EC 2.5.1.3), encoded by VHO00373.1.
- S-Adenosyl-L-methionine + AIR <=> CO + 5'-Deoxyadenosine + Formate + L-Methionine + H+ + 4-Amino-5-phosphomethyl-2-methylpyrimidine in the cytosol. thiC (gene name) (EC 4.1.99.17), encoded by VHO00360.1.
- Pyruvate + H+ + Glyceraldehyde3-phosphate => CO2 + 1-deoxy-D-xylulose5-phosphate in the cytosol. 1-Deoxy-D-xylulose-5-phosphate pyruvate-lyase (carboxylating) (EC 2.2.1.7), encoded by VHN99651.1.
- O2 + Glycine => Iminoglycine + H2O2 in the cytosol. glycine oxidase (EC 1.4.3.19), encoded by VHO00372.1.

Genes: VHO00373.1, VHO01706.1, VHO01383.1, VHO00593.1, VHN99651.1, VHN99853.1, VHO00372.1, VHO00360.1

Subsystem: Thiamine metabolism